De Novo Triacylglycerol Biosynthesis TG(21:0/22:0/i-13:0) (SMP0105872, PW106913)

Organism: Rattus norvegicus
Category: Metabolic

Summary
A triglyceride (TG, triacylglycerol, TAG, or triacylglyceride) is an ester derived from glycerol and three fatty acids. Triglycerides are the main constituents of body fat in humans and other animals, as well as vegetable fat. They are also present in the blood to enable the bidirectional transference of adipose fat and blood glucose from the liver, and are a major component of human skin oils (Wikipedia). De novo biosynthesis of triglycerides is also known as the phosphatidic acid pathway, and it is mainly associated with the liver and adipose tissue. All membrane-localized enzymes are coloured dark green in the image. First, dihydroxyacetone phosphate (or glycerone phosphate) from glycolysis is used by the cytosolic enzyme glycerol-3-phosphate dehydrogenase [NAD(+)] to synthesize sn-glycerol 3-phosphate. Second, the mitochondrial outer membrane enzyme glycerol-3-phosphate acyltransferase esterifies an acyl-group to the sn-1 position of sn-glycerol 3-phosphate to form 1-acyl-sn-glycerol 3-phosphate (lysophosphatidic acid or LPA). The next three steps are localized to the endoplasmic reticulum membrane. The enzyme 1-acyl-sn-glycerol-3-phosphate acyltransferase converts LPA into phosphatidic acid (1,2-diacyl-sn-glycerol 3-phosphate) by esterifying an acyl-group to the sn-2 position of the glycerol backbone. Next, magnesium-dependent phosphatidate phosphatase catalyzes the conversion of phosphatidic acid into diacylglycerol. Last, the enzyme diacylglycerol O-acyltransferase synthesizes triacylglycerol from diacylglycerol and a fatty acyl-CoA.

Steps
1. NADH + Dihydroxyacetone phosphate + Hydrogen Ion => NAD + Glycerol 3-phosphate; enzyme: Glycerol-3-phosphate dehydrogenase [NAD(+)], cytoplasmic (Gpd1l)
2. Heneicosanoyl-CoA + Glycerol 3-phosphate => Coenzyme A + LPA(21:0/0:0); enzyme: Glycerol-3-phosphate acyltransferase 2, mitochondrial (Gpat2)
3. Transport: LPA(21:0/0:0) [Mitochondrial Outer Membrane] => LPA(21:0/0:0) [Endoplasmic Reticulum Membrane]
4. LPA(21:0/0:0) + Docosanoyl-CoA => Coenzyme A + PA(21:0/22:0); enzyme: 1-acylglycerol-3-phosphate O-acyltransferase 1
5. Water + PA(21:0/22:0) => DG(21:0/22:0/0:0) + Phosphate; enzyme: Lipin 2
6. Isotridecanoyl-CoA + DG(21:0/22:0/0:0) => Coenzyme A + TG(21:0/22:0/i-13:0); enzyme: Diacylglycerol O-acyltransferase (Dgat1)

Linked pathways
Glycolysis via Dihydroxyacetone phosphate

Proteins
Glycerol-3-phosphate dehydrogenase [NAD(+)] (Gpd1l, D3ZAP9); Glycerol-3-phosphate acyltransferase 2, mitochondrial (Gpat2, D3ZI76); 1-acylglycerol-3-phosphate O-acyltransferase 1; Lipin 2; Diacylglycerol O-acyltransferase 1 (Dgat1, Q9ERM3)

Metabolites
Coenzyme A; DG(21:0/22:0/0:0); Dihydroxyacetone phosphate; Docosanoyl-CoA; Glycerol 3-phosphate; Heneicosanoyl-CoA; Hydrogen Ion; Isotridecanoyl-CoA; LPA(21:0/0:0); NAD; NADH; PA(21:0/22:0); Phosphate; TG(21:0/22:0/i-13:0); Water